Purine and Pyrimidine Biosynthesis in Escherichia coli (genome 562.13554)
Subsystem of BiGGr 562_13554, a genome-scale metabolic model of Escherichia coli (genome 562.13554). It holds 26 reactions and 21 genes.
The model file names no subsystems; reactions are grouped by the subsystem or pathway that their identifiers have in BiGG, VMH, KEGG or MetaCyc, so a group may be only a fragment of its pathway.

1. dihydroorotase (DHORTS), EC 3.5.2.3
   (S)-dihydroorotate + H2O <-> N-carbamoyl-L-aspartate(2-) + hydron  (cytosol)
   Genes: POGFGMIM_01331

2. orotidine-5'-phosphate decarboxylase (OMPDC), EC 4.1.1.23
   hydron + orotidine 5'-phosphate(3-) -> CO2 + uridine 5'-monophosphate(2-)  (cytosol)
   Genes: POGFGMIM_01936

3. GMP reductase (GMPR), EC 1.7.1.7
   guanosine 5'-monophosphate(2-) + 2 hydron + NADPH(4-) -> IMP(2-) + NADP(3-) + ammonium  (cytosol)
   Genes: POGFGMIM_00103

4. IMP cyclohydrolase (IMPC), EC 2.1.2.3, 3.5.4.10
   H2O + IMP(2-) <-> 5-formamido-1-(5-phospho-D-ribosyl)imidazole-4-carboxamide(2-)  (cytosol)
   Genes: POGFGMIM_04857

5. phosphoribosylaminoimidazolecarboxamide formyltransferase (AICART), EC 2.1.2.3
   (6R)-10-formyltetrahydrofolate(2-) + 5-amino-1-(5-phospho-D-ribosyl)imidazole-4-carboxamide(2-) <-> 5-formamido-1-(5-phospho-D-ribosyl)imidazole-4-carboxamide(2-) + (6S)-5,6,7,8-tetrahydrofolate(2-)  (cytosol)
   Genes: POGFGMIM_04857

6. phosphoribosylglycinamide formyltransferase (GARFT), EC 2.1.2.2
   (6R)-10-formyltetrahydrofolate(2-) + N(1)-(5-phospho-beta-D-ribosyl)glycinamide(1-) <-> N(2)-formyl-N(1)-(5-phospho-beta-D-ribosyl)glycinamide(2-) + hydron + (6S)-5,6,7,8-tetrahydrofolate(2-)  (cytosol)
   Genes: POGFGMIM_03234

7. phosphoribosylformylglycinamidine synthase (PRFGS), EC 6.3.5.3
   ATP(4-) + N(2)-formyl-N(1)-(5-phospho-beta-D-ribosyl)glycinamide(2-) + L-glutamine + H2O -> ADP(3-) + 2-formamido-N(1)-(5-O-phosphonato-beta-D-ribosyl)acetamidine + L-glutamate(1-) + hydron + phosphate  (cytosol)
   Genes: POGFGMIM_03297

8. phosphoribosylglycinamide synthase (PRAGSr), EC 6.3.4.13
   ATP(4-) + glycine + 5-phospho-beta-D-ribosylaminium(1-) <-> ADP(3-) + N(1)-(5-phospho-beta-D-ribosyl)glycinamide(1-) + hydron + phosphate  (cytosol)
   Genes: POGFGMIM_04856

9. GAR transformylase-T (GART), EC 2.1.2, 2.1.2.-
   ATP(4-) + formate + N(1)-(5-phospho-beta-D-ribosyl)glycinamide(1-) -> ADP(3-) + N(2)-formyl-N(1)-(5-phospho-beta-D-ribosyl)glycinamide(2-) + hydron + phosphate  (cytosol)
   Genes: POGFGMIM_02313

10. IMP dehydrogenase (IMPD), EC 1.1.1.205
   H2O + IMP(2-) + NAD(1-) -> hydron + NADH(2-) + 5'-xanthylate(2-)  (cytosol)
   Genes: POGFGMIM_03243

11. GMP synthase (GMPS2), EC 6.3.5.2
   ATP(4-) + L-glutamine + H2O + 5'-xanthylate(2-) -> adenosine 5'-monophosphate(2-) + L-glutamate(1-) + guanosine 5'-monophosphate(2-) + 2 hydron + diphosphate(3-)  (cytosol)
   Genes: POGFGMIM_03242

12. adenylsuccinate lyase (ADSL1r), EC 4.3.2.2
   N(6)-(1,2-dicarboxylatoethyl)-AMP(4-) <-> adenosine 5'-monophosphate(2-) + fumarate(2-)  (cytosol)
   Genes: POGFGMIM_01479

13. adenylosuccinate lyase (ADSL2r), EC 4.3.2.2
   SAICAR(4-) <-> 5-amino-1-(5-phospho-D-ribosyl)imidazole-4-carboxamide(2-) + fumarate(2-)  (cytosol)
   Genes: POGFGMIM_01479

14. Fumarate dependent DHORD (DHORDfum), EC 1.3.98.1
   (S)-dihydroorotate + fumarate(2-) -> orotate + succinate(2-)  (cytosol)

15. orotate phosphoribosyltransferase (ORPT), EC 2.4.2.10
   orotidine 5'-phosphate(3-) + diphosphate(3-) <-> orotate + 5-O-phosphonato-alpha-D-ribofuranosyl diphosphate(5-)  (cytosol)
   Genes: POGFGMIM_04421

16. glutamine phosphoribosyldiphosphate amidotransferase (GLUPRT), EC 2.4.2.14
   L-glutamine + H2O + 5-O-phosphonato-alpha-D-ribofuranosyl diphosphate(5-) -> L-glutamate(1-) + diphosphate(3-) + 5-phospho-beta-D-ribosylaminium(1-)  (cytosol)
   Genes: POGFGMIM_03061

17. GMP synthase (GMPS), EC 6.3.5.2
   ATP(4-) + ammonium + 5'-xanthylate(2-) -> adenosine 5'-monophosphate(2-) + guanosine 5'-monophosphate(2-) + 2 hydron + diphosphate(3-)  (cytosol)
   Genes: POGFGMIM_03242

18. adenylosuccinate synthase (ADSS), EC 6.3.4.4
   L-aspartate(1-) + GTP(4-) + IMP(2-) -> N(6)-(1,2-dicarboxylatoethyl)-AMP(4-) + GDP(3-) + 2 hydron + phosphate  (cytosol)
   Genes: POGFGMIM_05056

19. dihydroorotic acid (menaquinone-8) (DHORD5)
   (S)-dihydroorotate + menaquinone-8 -> menaquinol-8 + orotate  (cytosol)
   Genes: POGFGMIM_01072

20. phosphoribosylaminoimidazole carboxylase (mutase rxn) (AIRC3), EC 5.4.99.18
   5-amino-1-(5-phosphonato-D-ribosyl)imidazole-4-carboxylate <-> 5-carboxylatoamino-1-(5-O-phosphonato-D-ribosyl)imidazole(3-)  (cytosol)
   Genes: POGFGMIM_00568

21. dihydoorotic acid dehydrogenase (quinone8) (DHORD2)
   (S)-dihydroorotate + ubiquinone-8 -> orotate + ubiquinol-8  (cytosol)
   Genes: POGFGMIM_01072

22. CTP synthase (glutamine) (CTPS2), EC 6.3.4.2
   ATP(4-) + L-glutamine + H2O + UTP(4-) -> ADP(3-) + CTP(4-) + L-glutamate(1-) + 2 hydron + phosphate  (cytosol)
   Genes: POGFGMIM_03525

23. phosphoribosylaminoimidazolesuccinocarboxamide synthase (PRASCSi), EC 6.3.2.6
   5-amino-1-(5-phosphonato-D-ribosyl)imidazole-4-carboxylate + L-aspartate(1-) + ATP(4-) -> SAICAR(4-) + ADP(3-) + hydron + phosphate  (cytosol)
   Genes: POGFGMIM_03209

24. yUMP synthetase (YUMPS)
   D-ribofuranose 5-phosphate(2-) + uracil <-> H2O + pseudouridine 5'-phosphate(2-)  (cytosol)
   Genes: POGFGMIM_02917

25. pseudouridine kinase (PSURIK)
   ATP(4-) + pseudouridine -> ADP(3-) + hydron + pseudouridine 5'-phosphate(2-)  (cytosol)
   Genes: POGFGMIM_02918

26. Purine Nucleoside Phorphoramidase (PNSPA)
   N(epsilon)-(5'-guanylyl)-N(alpha)-acetyl-L-lysine methyl ester(1-) + H2O -> guanosine 5'-monophosphate(2-) + N(alpha)-acetyl-L-lysine methyl ester(1+)  (cytosol)
   Genes: POGFGMIM_01371

Genes: POGFGMIM_01331, POGFGMIM_01936, POGFGMIM_01072, POGFGMIM_04421, POGFGMIM_04857, POGFGMIM_03243, POGFGMIM_00568, POGFGMIM_01479, POGFGMIM_03525, POGFGMIM_05056, POGFGMIM_03242, POGFGMIM_02313, POGFGMIM_03061, POGFGMIM_00103, POGFGMIM_03234, POGFGMIM_04856, POGFGMIM_03297, POGFGMIM_03209, POGFGMIM_02917, POGFGMIM_02918, POGFGMIM_01371